Degradation of aromatic compounds - Rathayibacter tanaceti
KEGG pathway rte01220
Organism: Rathayibacter tanaceti (Prokaryotes > Bacteria > Actinomycetota > Rathayibacter)
The steps and any description are KEGG's general ones. This genome's genes are matched to them by orthology.
Only part of this genome's gene assignments is listed here.
Class: Pathway map

[Reactions]
2-Carboxy-2,5-dihydro-5-oxofuran-2-acetate => 2-Oxo-2,3-dihydrofuran-5-acetate. 2-Carboxy-2,5-dihydro-5-oxofuran-2-acetate <=> 2-Oxo-2,3-dihydrofuran-5-acetate + CO2 (R03470, EC 4.1.1.44). Catalysed by 4-carboxymuconolactone decarboxylase: GSU10_03310.
